AGORA2 Pseudomonas putida B6 2: Transport, periplasmatic (part 1 of 2)
Organism: Pseudomonas putida B6 2
358 reactions.
Reactions are grouped by the subsystem they have in other AGORA2 strains.

reaction | equation | compartment | EC | gene rule | PMID
15DAPtex: 1,5-Diaminopentane diffusion extracellular to periplasm | 1,5-Diaminopentane [extracellular] ⇌ 1,5-Diaminopentane [periplasm] | several | - | - | -
15DAPtpp: 1,5-Diaminopentane (cadaverine) export, periplasmatic | 1,5-Diaminopentane [cytoplasm] → 1,5-Diaminopentane [periplasm] | several | - | - | -
2HYOXPLACtex: 2-Hydroxyphenylacetate diffusion extracellular to periplasm | 2-Hydroxyphenylacetate [extracellular] ⇌ 2-Hydroxyphenylacetate [periplasm] | several | - | - | -
2HYOXPLACt2rpp: 2-Hydroxyphenylacetate transport in via proton symport reversible, periplasmatic | 2-Hydroxyphenylacetate [periplasm] + H+ [periplasm] ⇌ 2-Hydroxyphenylacetate [cytoplasm] + H+ [cytoplasm] | several | - | - | -
4ABUTtex: 4-Aminobutanoate diffusion extracellular to periplasm | 4-Aminobutanoate [extracellular] ⇌ 4-Aminobutanoate [periplasm] | several | - | - | -
ABUTt2rpp: Transport of 4-Aminobutyrate  via Proton Symport, Reversible, periplasmatic | 4-Aminobutanoate [periplasm] + H+ [periplasm] ⇌ 4-Aminobutanoate [cytoplasm] + H+ [cytoplasm] | several | - | - | -
4AHMMPtex: 4-Amino-5-hydroxymethyl-2-methylpyrimidine diffusion extracellular to periplasm | 4-Amino-5-hydroxymethyl-2-methylpyrimidine [extracellular] ⇌ 4-Amino-5-hydroxymethyl-2-methylpyrimidine [periplasm] | several | - | - | -
HMPyrHsympp: Hydroxymethylpyrimidine transport via proton symporter, periplasmatic | 4-Amino-5-hydroxymethyl-2-methylpyrimidine [periplasm] + H+ [periplasm] → 4-Amino-5-hydroxymethyl-2-methylpyrimidine [cytoplasm] + H+ [cytoplasm] | several | - | - | -
4HPHACtex: 4-hydroxyphenylacetate diffusion extracellular to periplasm | 4-hydroxyphenylacetate [extracellular] ⇌ 4-hydroxyphenylacetate [periplasm] | several | - | - | -
HPACt2rpp: hydroxyphenylacetate transport in via proton symporter, periplasmatic | 4-hydroxyphenylacetate [periplasm] + H+ [periplasm] ⇌ 4-hydroxyphenylacetate [cytoplasm] + H+ [cytoplasm] | several | - | - | -
5FURAtex: 5-Fluorouracil diffusion extracellular to periplasm | 5-Fluorouracil [extracellular] ⇌ 5-Fluorouracil [periplasm] | several | - | - | -
5FURAtpp: 5-Fluorouracil transport via Faciliated Diffusion, periplasmatic | 5-Fluorouracil [periplasm] ⇌ 5-Fluorouracil [cytoplasm] | several | - | - | -
7A_CZPtex: 7-Aminoclonazepam diffusion extracellular to periplasm | 7-Aminoclonazepam [extracellular] ⇌ 7-Aminoclonazepam [periplasm] | several | - | - | -
t7ACZPpp: 7-Aminoclonazepam transport, reversible, hypothetical reaction, periplasmatic | 7-Aminoclonazepam [periplasm] ⇌ 7-Aminoclonazepam [cytoplasm] | several | - | - | -
ACACtex: acetoacetate diffusion extracellular to periplasm | Acetoacetate [extracellular] ⇌ Acetoacetate [periplasm] | several | - | - | -
ACACt2pp: Acetoacetate Transport via Proton Symport, periplasmatic | Acetoacetate [periplasm] + H+ [periplasm] ⇌ Acetoacetate [cytoplasm] + H+ [cytoplasm] | several | - | - | -
ACGAMtex: N-acetyl-D-glucosamine diffusion extracellular to periplasm | N-acetyl-D-glucosamine [extracellular] ⇌ N-acetyl-D-glucosamine [periplasm] | several | - | - | -
ACGAptspp: N-Acetyl-D-glucosamine transport via PEP:Pyr PTS, periplasmatic | N-acetyl-D-glucosamine [periplasm] + Phosphoenolpyruvate [cytoplasm] → N-acetyl-D-glucosamine 6-phosphate(2-) [cytoplasm] + Pyruvate [cytoplasm] | several | - | - | -
PYRt2rpp: Transport of Pyruvate Reversible via Proton Symport, periplasmatic | H+ [periplasm] + Pyruvate [periplasm] ⇌ H+ [cytoplasm] + Pyruvate [cytoplasm] | several | - | - | -
ACtex: acetate diffusion extracellular to periplasm | Acetate [extracellular] ⇌ Acetate [periplasm] | several | - | - | -
ACtrpp: acetate transporter, periplasmatic | Acetate [periplasm] ⇌ Acetate [cytoplasm] | several | - | - | -
ADEtex: Adenine diffusion extracellular to periplasm | Adenine [extracellular] ⇌ Adenine [periplasm] | several | - | - | -
ADNtex: Adenosine diffusion extracellular to periplasm | Adenosine [extracellular] ⇌ Adenosine [periplasm] | several | - | - | -
ADNCNT3tcpp: Adenosine Transport Cnt3, periplasmatic | Adenosine [periplasm] + H+ [periplasm] ⇌ Adenosine [cytoplasm] + H+ [cytoplasm] | several | - | - | -
ADOCBLtex: Adenosylcobalamin diffusion extracellular to periplasm | Adenosylcobalamin [extracellular] ⇌ Adenosylcobalamin [periplasm] | several | - | - | -
AKGtex: 2-Oxoglutarate diffusion extracellular to periplasm | 2-Oxoglutarate [extracellular] ⇌ 2-Oxoglutarate [periplasm] | several | - | - | -
AKGt2rpp: 2-oxoglutarate reversible transport via symport, periplasmatic | 2-Oxoglutarate [periplasm] + H+ [periplasm] ⇌ 2-Oxoglutarate [cytoplasm] + H+ [cytoplasm] | several | - | - | -
ALAASPtex: L-alanyl-L-aspartate diffusion extracellular to periplasm | L-alanyl-L-aspartate [extracellular] ⇌ L-alanyl-L-aspartate [periplasm] | several | - | - | -
ALAASPabcpp: L-alanyl-L-aspartate transport via ABC system, periplasmatic | L-alanyl-L-aspartate [periplasm] + ATP [cytoplasm] + H2O [cytoplasm] → ADP [cytoplasm] + L-alanyl-L-aspartate [cytoplasm] + H+ [cytoplasm] + phosphate [cytoplasm] | several | - | - | -
ALAGLNtex: L-alanyl-L-glutamine diffusion extracellular to periplasm | L-alanyl-L-glutamine [extracellular] ⇌ L-alanyl-L-glutamine [periplasm] | several | - | - | -
ALAGLNabcpp: L-alanyl-L-glutamine transport via ABC system, periplasmatic | L-alanyl-L-glutamine [periplasm] + ATP [cytoplasm] + H2O [cytoplasm] → ADP [cytoplasm] + L-alanyl-L-glutamine [cytoplasm] + H+ [cytoplasm] + phosphate [cytoplasm] | several | - | - | -
ALAGLUtex: L-alanyl-L-glutamate diffusion extracellular to periplasm | L-alanyl-L-glutamate [extracellular] ⇌ L-alanyl-L-glutamate [periplasm] | several | - | - | -
ALAGLUabcpp: L-alanyl-L-glutamate transport via ABC system, periplasmatic | L-alanyl-L-glutamate [periplasm] + ATP [cytoplasm] + H2O [cytoplasm] → ADP [cytoplasm] + L-alanyl-L-glutamate [cytoplasm] + H+ [cytoplasm] + phosphate [cytoplasm] | several | - | - | -
ALAGLYtex: L-alanylglycine diffusion extracellular to periplasm | L-alanylglycine [extracellular] ⇌ L-alanylglycine [periplasm] | several | - | - | -
ALAGLYabcpp: L-alanylglycine transport via ABC system, periplasmatic | L-alanylglycine [periplasm] + ATP [cytoplasm] + H2O [cytoplasm] → ADP [cytoplasm] + L-alanylglycine [cytoplasm] + H+ [cytoplasm] + phosphate [cytoplasm] | several | - | - | -
ALAHIStex: L-alanyl-L-histidine diffusion extracellular to periplasm | L-alanyl-L-histidine [extracellular] ⇌ L-alanyl-L-histidine [periplasm] | several | - | - | -
ALAHISabcpp: L-alanyl-L-histidine transport via ABC system, periplasmatic | L-alanyl-L-histidine [periplasm] + ATP [cytoplasm] + H2O [cytoplasm] → ADP [cytoplasm] + L-alanyl-L-histidine [cytoplasm] + H+ [cytoplasm] + phosphate [cytoplasm] | several | - | - | -
ALALEUtex: L-alanyl-L-leucine diffusion extracellular to periplasm | L-alanyl-L-leucine [extracellular] ⇌ L-alanyl-L-leucine [periplasm] | several | - | - | -
ALALEUabcpp: L-alanyl-L-leucine transport via ABC system, periplasmatic | L-alanyl-L-leucine [periplasm] + ATP [cytoplasm] + H2O [cytoplasm] → ADP [cytoplasm] + L-alanyl-L-leucine [cytoplasm] + H+ [cytoplasm] + phosphate [cytoplasm] | several | - | - | -
ALATHRtex: L-alanyl-L-threonine diffusion extracellular to periplasm | L-alanyl-L-threonine [extracellular] ⇌ L-alanyl-L-threonine [periplasm] | several | - | - | -
ALATHRabcpp: L-alanyl-L-threonine transport via ABC system, periplasmatic | L-alanyl-L-threonine [periplasm] + ATP [cytoplasm] + H2O [cytoplasm] → ADP [cytoplasm] + L-alanyl-L-threonine [cytoplasm] + H+ [cytoplasm] + phosphate [cytoplasm] | several | - | - | -
ALA_Dtex: D-alanine diffusion extracellular to periplasm | D-alanine [extracellular] ⇌ D-alanine [periplasm] | several | - | - | -
DALAt2pp: D-alanine transport in via proton symport (periplasm) | D-alanine [periplasm] + H+ [periplasm] → D-alanine [cytoplasm] + H+ [cytoplasm] | several | - | - | -
ALA_Ltex: L-alanine diffusion extracellular to periplasm | L-alanine [extracellular] ⇌ L-alanine [periplasm] | several | - | - | -
ALAPAT4tepp: Transport of Alanine via Pat4, periplasmatic | L-alanine [periplasm] ⇌ L-alanine [cytoplasm] | several | - | - | -
ALAt2pp: L-alanine transport in via proton symport, periplasmatic | L-alanine [periplasm] + H+ [periplasm] → L-alanine [cytoplasm] + H+ [cytoplasm] | several | - | - | -
ALLTNtex: Allantoin diffusion extracellular to periplasm | Allantoin [extracellular] ⇌ Allantoin [periplasm] | several | - | - | -
ALLTNt2rpp: Allatoin transport in via proton symport, periplasmatic | Allantoin [periplasm] + H+ [periplasm] ⇌ Allantoin [cytoplasm] + H+ [cytoplasm] | several | - | - | -
ANZPtex: 7-Amino Nitrozepam diffusion extracellular to periplasm | 7-Amino Nitrozepam [extracellular] ⇌ 7-Amino Nitrozepam [periplasm] | several | - | - | -
tANZPpp: 7-Amino Nitrozepam transport, reversible, hypothetical reaction, periplasmatic | 7-Amino Nitrozepam [periplasm] ⇌ 7-Amino Nitrozepam [cytoplasm] | several | - | - | -
ARBTtex: Arbutin diffusion extracellular to periplasm | Arbutin [extracellular] ⇌ Arbutin [periplasm] | several | - | - | -
ARBTptspp: arbutin transport via PEP:Pyr PTS, periplasmatic | Arbutin [periplasm] + Phosphoenolpyruvate [cytoplasm] → Arbutin 6-phosphate [cytoplasm] + Pyruvate [cytoplasm] | several | - | - | -
ARG_Ltex: L-arginine diffusion extracellular to periplasm | L-arginine [extracellular] ⇌ L-arginine [periplasm] | several | - | - | -
ARGt2pp: L arginine transport in via proton symport, periplasmatic | L-arginine [periplasm] + H+ [periplasm] → L-arginine [cytoplasm] + H+ [cytoplasm] | several | - | - | -
r1667pp: Y+Lat2 Utilized Transport, periplasmatic | L-arginine [periplasm] + Ornithine [cytoplasm] ⇌ L-arginine [cytoplasm] + Ornithine [periplasm] | several | - | - | -
ORNt2rpp: orntithine reversible transport in via proton symport, periplasmatic | H+ [periplasm] + Ornithine [periplasm] ⇌ H+ [cytoplasm] + Ornithine [cytoplasm] | several | - | - | -
PTRCORNt7pp: putrescine/ornithine antiporter, periplasmatic | Ornithine [cytoplasm] + Putrescine [periplasm] ⇌ Ornithine [periplasm] + Putrescine [cytoplasm] | several | - | - | -
ORNtex: Ornithine diffusion extracellular to periplasm | Ornithine [extracellular] ⇌ Ornithine [periplasm] | several | - | - | -
ASN_Ltex: L-asparagine diffusion extracellular to periplasm | L-asparagine [extracellular] ⇌ L-asparagine [periplasm] | several | - | - | -
ASNt2rpp: L-asparagine reversible transport via proton symport, periplasmatic | L-asparagine [periplasm] + H+ [periplasm] ⇌ L-asparagine [cytoplasm] + H+ [cytoplasm] | several | - | - | -
ASO3tex: arsenite diffusion extracellular to periplasm | arsenite [extracellular] ⇌ arsenite [periplasm] | several | - | - | -
ASO3tpp: arsenite transport via diffusion, periplasmatic | arsenite [periplasm] ⇌ arsenite [cytoplasm] | several | - | - | -
ASO4tex: arsenate diffusion extracellular to periplasm | arsenate [extracellular] ⇌ arsenate [periplasm] | several | - | - | -
ASO4tpp: Arsenate transport via permease, periplasmatic | arsenate [periplasm] ⇌ arsenate [cytoplasm] | several | - | - | -
ASP_Ltex: L-aspartate diffusion extracellular to periplasm | L-aspartate [extracellular] ⇌ L-aspartate [periplasm] | several | - | - | -
ASPabcpp: L-aspartate transport via ABC system, periplasmatic | L-aspartate [periplasm] + ATP [cytoplasm] + H2O [cytoplasm] → ADP [cytoplasm] + L-aspartate [cytoplasm] + H+ [cytoplasm] + phosphate [cytoplasm] | several | 3.6.3.21 | - | -
ASPt2rpp: L-aspartate reversible transport via proton symport, periplasmatic | L-aspartate [periplasm] + H+ [periplasm] ⇌ L-aspartate [cytoplasm] + H+ [cytoplasm] | several | - | - | -
ASPt2_2ipp: Aspartate transport via proton symport (2 H) irreversible, periplasmatic | L-aspartate [periplasm] + 2 H+ [periplasm] → L-aspartate [cytoplasm] + 2 H+ [cytoplasm] | several | - | - | -
BHBtex: (R)-3-hydroxybutyrate diffusion extracellular to periplasm | (R)-3-hydroxybutyrate [extracellular] ⇌ (R)-3-hydroxybutyrate [periplasm] | several | - | - | -
BHBtppp: Transport of (R)-3-hydroxybutanoate [extraorganism-cytosol](passive), periplasmatic | (R)-3-hydroxybutyrate [periplasm] ⇌ (R)-3-hydroxybutyrate [cytoplasm] | several | - | - | -
BUTSO3tex: butanesulfonate diffusion extracellular to periplasm | butanesulfonate [extracellular] ⇌ butanesulfonate [periplasm] | several | - | - | -
BUTSO3abcpp: butanesulfonate transport via ABC system, periplasmatic | ATP [cytoplasm] + butanesulfonate [periplasm] + H2O [cytoplasm] → ADP [cytoplasm] + butanesulfonate [cytoplasm] + H+ [cytoplasm] + phosphate [cytoplasm] | several | - | - | -
BUTtex: butyrate diffusion extracellular to periplasm | Butyrate [extracellular] ⇌ Butyrate [periplasm] | several | - | - | -
BUTt2pp: Butyrate transport via proton symport, periplasmatic | Butyrate [periplasm] + H+ [periplasm] → Butyrate [cytoplasm] + H+ [cytoplasm] | several | - | - | -
BZAMt2rpp: Benzamide transport via proton symport, periplasm | Benzamide [periplasm] + H+ [periplasm] ⇌ Benzamide [cytoplasm] + H+ [cytoplasm] | several | - | - | -
BZtepp: beta-glucuronidase reaction product export Benzoate, periplasmatic | benzoate [cytoplasm] → benzoate [periplasm] | several | - | - | -
BZtex: benzoate diffusion extracellular to periplasm | benzoate [extracellular] ⇌ benzoate [periplasm] | several | - | - | -
CA2tex: calcium(2+) diffusion extracellular to periplasm | calcium(2+) [extracellular] ⇌ calcium(2+) [periplasm] | several | 3.6.3.8 | - | -
CAt4ipp: Calcium transport via proton antiport, irreversible, periplasmatic | calcium(2+) [periplasm] + H+ [cytoplasm] → calcium(2+) [cytoplasm] + H+ [periplasm] | several | - | - | -
CBL1tex: Cob(I)alamin diffusion extracellular to periplasm | Cob(I)alamin [extracellular] ⇌ Cob(I)alamin [periplasm] | several | - | - | -
CBL1abcpp: Cob(1)alamin transport via ABC system, periplasmatic | ATP [cytoplasm] + Cob(I)alamin [periplasm] + H2O [cytoplasm] → ADP [cytoplasm] + Cob(I)alamin [cytoplasm] + H+ [cytoplasm] + phosphate [cytoplasm] | several | 3.6.3.33 | - | -
CBL2tex: Cob(II)alamin diffusion extracellular to periplasm | Cob(II)alamin [extracellular] ⇌ Cob(II)alamin [periplasm] | several | - | - | -
CBL2abcpp: Cob(II)alamin transport via ABC system, periplasmatic | ATP [cytoplasm] + Cob(II)alamin [periplasm] + H2O [cytoplasm] → ADP [cytoplasm] + Cob(II)alamin [cytoplasm] + H+ [cytoplasm] + phosphate [cytoplasm] | several | - | - | -
CD2abc1pp: cadmium transport out via ABC system, periplasmatic | ATP [cytoplasm] + Cadmium [cytoplasm] + H2O [cytoplasm] → ADP [cytoplasm] + Cadmium [periplasm] + H+ [cytoplasm] + phosphate [cytoplasm] | several | - | - | -
CD2t6rpp: cadmium transport out via antiport, reversible, periplasmatic | Cadmium [cytoplasm] + H+ [periplasm] + potassium [periplasm] ⇌ Cadmium [periplasm] + H+ [cytoplasm] + potassium [cytoplasm] | several | - | - | -
CD2tex: Cadmium diffusion extracellular to periplasm | Cadmium [extracellular] ⇌ Cadmium [periplasm] | several | - | - | -
Kt1rpp: potassium transport via uniport reversible (facilitated diffusion), periplasmatic | potassium [periplasm] ⇌ potassium [cytoplasm] | several | - | - | -
Kt3pp: potassium proton antiporter irreversible, periplasmatic | H+ [periplasm] + potassium [cytoplasm] → H+ [cytoplasm] + potassium [periplasm] | several | - | - | -
Ktex: potassium diffusion extracellular to periplasm | potassium [extracellular] ⇌ potassium [periplasm] | several | - | - | -
ZN2t4pp: ZN2t4, periplasmatic | H+ [periplasm] + potassium [periplasm] + Zinc [cytoplasm] ⇌ H+ [cytoplasm] + potassium [cytoplasm] + Zinc [periplasm] | several | - | - | -
ZN2tex: Zinc diffusion extracellular to periplasm | Zinc [extracellular] ⇌ Zinc [periplasm] | several | - | - | -
ZNabcpp: zinc transport via ABC system, periplasmatic | ATP [cytoplasm] + H2O [cytoplasm] + Zinc [periplasm] → ADP [cytoplasm] + H+ [cytoplasm] + phosphate [cytoplasm] + Zinc [cytoplasm] | several | 3.6.3.5 | - | -
CGLYtex: L-cysteinylglycine diffusion extracellular to periplasm | L-cysteinylglycine [extracellular] ⇌ L-cysteinylglycine [periplasm] | several | - | - | -
CGLYabcpp: L-cysteinylglycine transport via ABC system, periplasmatic | ATP [cytoplasm] + L-cysteinylglycine [periplasm] + H2O [cytoplasm] → ADP [cytoplasm] + L-cysteinylglycine [cytoplasm] + H+ [cytoplasm] + phosphate [cytoplasm] | several | - | - | -
CHLPHNCLtex: Chloramphenicol diffusion extracellular to periplasm | Chloramphenicol [extracellular] ⇌ Chloramphenicol [periplasm] | several | - | - | -
tCAPpp: Chloramphenicol transport, reversible, hypothetical reaction, periplasmatic | Chloramphenicol [periplasm] ⇌ Chloramphenicol [cytoplasm] | several | - | - | -
CHOLtex: Choline diffusion extracellular to periplasm | Choline [extracellular] ⇌ Choline [periplasm] | several | - | - | -
CHLt2rpp: choline transport via proton symport, reversible, periplasmatic | Choline [periplasm] + H+ [periplasm] ⇌ Choline [cytoplasm] + H+ [cytoplasm] | several | - | - | -
CITtex: Citrate diffusion extracellular to periplasm | Citrate [extracellular] ⇌ Citrate [periplasm] | several | - | - | -
CITt2pp: citrate transport in via proton symport, periplasmatic | Citrate [periplasm] + H+ [periplasm] → Citrate [cytoplasm] + H+ [cytoplasm] | several | - | - | -
CLtex: Chloride diffusion extracellular to periplasm | Chloride [extracellular] ⇌ Chloride [periplasm] | several | - | - | -
r2137pp: Major Facilitator(MFS) TCDB:2.A.1.14.6, periplasmatic | Chloride [periplasm] ⇌ Chloride [cytoplasm] | several | - | - | -
CO2tex: carbon dioxide diffusion extracellular to periplasm | CO2 [extracellular] ⇌ CO2 [periplasm] | several | - | - | -
CO2tpp: CO2 Transporter via Diffusion, periplasmatic | CO2 [periplasm] ⇌ CO2 [cytoplasm] | several | - | - | -
COBALT2tex: Co2+ diffusion extracellular to periplasm | Co2+ [extracellular] ⇌ Co2+ [periplasm] | several | - | - | -
COBALTt5pp: cobalt transport in/out via permease (no H+), periplasmatic | Co2+ [cytoplasm] ⇌ Co2+ [periplasm] | several | - | - | -
CSNtex: cytosine diffusion extracellular to periplasm | cytosine [extracellular] ⇌ cytosine [periplasm] | several | - | - | -
CSNt2pp: cytosine transport in via proton symport, periplasmatic | cytosine [periplasm] + H+ [periplasm] → cytosine [cytoplasm] + H+ [cytoplasm] | several | - | - | -
CU2tex: Cu2+ diffusion extracellular to periplasm | Cu2+ [extracellular] ⇌ Cu2+ [periplasm] | several | - | - | -
Cuabcpp: Copper transport via ABC system, periplasmatic | ATP [cytoplasm] + Cu2+ [periplasm] + H2O [cytoplasm] → ADP [cytoplasm] + Cu2+ [cytoplasm] + H+ [cytoplasm] + phosphate [cytoplasm] | several | - | - | -
Cut1pp: Copper export via ATPase, periplasmatic | ATP [cytoplasm] + Cu2+ [cytoplasm] + H2O [cytoplasm] → ADP [cytoplasm] + Cu2+ [periplasm] + H+ [cytoplasm] + phosphate [cytoplasm] | several | - | - | -
CZPtex: Clonazepam diffusion extracellular to periplasm | Clonazepam [extracellular] ⇌ Clonazepam [periplasm] | several | - | - | -
tCZPpp: Clonazepam transport, reversible, hypothetical reaction, periplasmatic | Clonazepam [periplasm] ⇌ Clonazepam [cytoplasm] | several | - | - | -
DAD_2tex: 2-deoxyadenosine diffusion extracellular to periplasm | 2-deoxyadenosine [extracellular] ⇌ 2-deoxyadenosine [periplasm] | several | - | - | -
DADNt2rpp: deoxyadenosine transport in via proton symport reversible, periplasmatic | 2-deoxyadenosine [periplasm] + H+ [periplasm] ⇌ 2-deoxyadenosine [cytoplasm] + H+ [cytoplasm] | several | - | - | -
DH5FURAtex: 5,6-Dihydro-5-fluorouracil diffusion extracellular to periplasm | 5,6-Dihydro-5-fluorouracil [extracellular] ⇌ 5,6-Dihydro-5-fluorouracil [periplasm] | several | - | - | -
DH5FURAtpp: 5,6-Dihydro 5-Fluoro Uracil Transport via Faciliated Diffusion, periplasmatic | 5,6-Dihydro-5-fluorouracil [periplasm] ⇌ 5,6-Dihydro-5-fluorouracil [cytoplasm] | several | - | - | -
DRIBtex: 2-deoxy-D-ribose diffusion extracellular to periplasm | 2-deoxy-D-ribose [extracellular] ⇌ 2-deoxy-D-ribose [periplasm] | several | - | - | -
DRIBabcpp: Deoxyribose transport via ABC system, periplasmatic | ATP [cytoplasm] + 2-deoxy-D-ribose [periplasm] + H2O [cytoplasm] → ADP [cytoplasm] + 2-deoxy-D-ribose [cytoplasm] + H+ [cytoplasm] + phosphate [cytoplasm] | several | - | - | -
ETHAtex: etha[c] diffusion extracellular to periplasm | Ethanolamine [extracellular] ⇌ Ethanolamine [periplasm] | several | - | - | -
ETHAt2pp: Ethanolamine transport in via proton symport, periplasmatic | Ethanolamine [periplasm] + H+ [periplasm] → Ethanolamine [cytoplasm] + H+ [cytoplasm] | several | - | - | -
ETHSO3tex: ethanesulfonate diffusion extracellular to periplasm | ethanesulfonate [extracellular] ⇌ ethanesulfonate [periplasm] | several | - | - | -
ETHSO3abcpp: ethanesulfonate transport via ABC system, periplasmatic | ATP [cytoplasm] + ethanesulfonate [periplasm] + H2O [cytoplasm] → ADP [cytoplasm] + ethanesulfonate [cytoplasm] + H+ [cytoplasm] + phosphate [cytoplasm] | several | - | - | -
FCSNtex: 5-Fluorocytosine diffusion extracellular to periplasm | 5-Fluorocytosine [extracellular] ⇌ 5-Fluorocytosine [periplasm] | several | - | - | -
FCSNtpp: 5-fluorocytosine transport via Faciliated Diffusion, periplasmatic | 5-Fluorocytosine [periplasm] ⇌ 5-Fluorocytosine [cytoplasm] | several | - | - | -
FE2tex: Fe2+ diffusion extracellular to periplasm | Fe2+ [extracellular] ⇌ Fe2+ [periplasm] | several | - | - | -
FE2abcpp: iron (II) transport via ABC system, periplasmatic | ATP [cytoplasm] + Fe2+ [periplasm] + H2O [cytoplasm] → ADP [cytoplasm] + Fe2+ [cytoplasm] + H+ [cytoplasm] + phosphate [cytoplasm] | several | - | - | -
FE3tex: Fe3+ diffusion extracellular to periplasm | Fe3+ [extracellular] ⇌ Fe3+ [periplasm] | several | - | - | -
FE3abcpp: iron (III) transport via ABC system, periplasmatic | ATP [cytoplasm] + Fe3+ [periplasm] + H2O [cytoplasm] → ADP [cytoplasm] + Fe3+ [cytoplasm] + H+ [cytoplasm] + phosphate [cytoplasm] | several | 3.6.3.30 | - | -
FRUtex: D-Fructose diffusion extracellular to periplasm | D-Fructose [extracellular] ⇌ D-Fructose [periplasm] | several | - | - | -
FRUptspp: D-fructose transport via PEP:Pyr PTS, periplasmatic | D-Fructose [periplasm] + Phosphoenolpyruvate [cytoplasm] → D-Fructose 1-phosphate [cytoplasm] + Pyruvate [cytoplasm] | several | - | - | -
FUMtex: Fumarate diffusion extracellular to periplasm | Fumarate [extracellular] ⇌ Fumarate [periplasm] | several | - | - | -
FUMt2_2pp: Fumarate transport via proton symport (2 H), periplasmatic | Fumarate [periplasm] + 2 H+ [periplasm] → Fumarate [cytoplasm] + 2 H+ [cytoplasm] | several | - | - | -
FUMtpp: Fumarate transport via diffusion (periplasm to cytosol) | Fumarate [cytoplasm] ⇌ Fumarate [periplasm] | several | - | - | -
GALCTN_Dtex: D-Galactonate diffusion extracellular to periplasm | D-Galactonate [extracellular] ⇌ D-Galactonate [periplasm] | several | - | - | -
GALCTNt2rpp: D-galactonate transport via proton symport, reversible, periplasmatic | D-Galactonate [periplasm] + H+ [periplasm] ⇌ D-Galactonate [cytoplasm] + H+ [cytoplasm] | several | - | - | -
GALCT_Dtex: D-Galactarate diffusion extracellular to periplasm | D-Galactarate [extracellular] ⇌ D-Galactarate [periplasm] | several | - | - | -
GALACtpp: galactarate transport in via proton symport, periplasmatic | D-Galactarate [periplasm] + H+ [periplasm] ⇌ D-Galactarate [cytoplasm] + H+ [cytoplasm] | several | - | - | -
GALTtex: galactitol diffusion extracellular to periplasm | galactitol [extracellular] ⇌ galactitol [periplasm] | several | - | - | -
GALTptspp: Galactitol transport via PEP:Pyr PTS, periplasmatic | galactitol [periplasm] + Phosphoenolpyruvate [cytoplasm] → Galactitol 1-phosphate [cytoplasm] + Pyruvate [cytoplasm] | several | - | - | -
GALURt2rpp: galacturonate transport in via proton symport, periplasmatic | D-Galacturonate [cytoplasm] + H+ [cytoplasm] ⇌ D-Galacturonate [periplasm] + H+ [periplasm] | several | - | - | -
GALURtex: D-Galacturonate diffusion extracellular to periplasm | D-Galacturonate [extracellular] ⇌ D-Galacturonate [periplasm] | several | - | - | -
GAMtex: D-Glucosamine diffusion extracellular to periplasm | D-Glucosamine [extracellular] ⇌ D-Glucosamine [periplasm] | several | - | - | -
GAMptspp: D-glucosamine transport via PEP:Pyr PTS, periplasmatic | D-Glucosamine [periplasm] + Phosphoenolpyruvate [cytoplasm] → D-Glucosamine 6-phosphate [cytoplasm] + Pyruvate [cytoplasm] | several | - | - | -
GCALDtex: glycolaldehyde diffusion extracellular to periplasm | glycolaldehyde [extracellular] ⇌ glycolaldehyde [periplasm] | several | - | - | -
GCALDtpp: Glycoaldehydye reversible transport, periplasmatic | glycolaldehyde [periplasm] ⇌ glycolaldehyde [cytoplasm] | several | - | - | -
GLCNtex: D-gluconate diffusion extracellular to periplasm | D-gluconate [extracellular] ⇌ D-gluconate [periplasm] | several | - | - | -
GLCNt2rpp: D-gluconate transport via proton symport, reversible, periplasmatic | D-gluconate [periplasm] + H+ [periplasm] ⇌ D-gluconate [cytoplasm] + H+ [cytoplasm] | several | - | - | -
GLCRtex: D-glucarate(2-) diffusion extracellular to periplasm | D-glucarate(2-) [extracellular] ⇌ D-glucarate(2-) [periplasm] | several | - | - | -
GLCRt2pp: glucarate transport in via proton symport, periplasmatic | D-glucarate(2-) [periplasm] + H+ [periplasm] ⇌ D-glucarate(2-) [cytoplasm] + H+ [cytoplasm] | several | - | - | -
GLCURtex: D-glucuronate diffusion extracellular to periplasm | D-glucuronate [extracellular] ⇌ D-glucuronate [periplasm] | several | - | - | -
GLCURt2rpp: glucuronate transport in via proton symport, periplasmatic | D-glucuronate [periplasm] + H+ [periplasm] ⇌ D-glucuronate [cytoplasm] + H+ [cytoplasm] | several | - | - | -
GLC_Dtex: D-glucose diffusion extracellular to periplasm | D-glucose [extracellular] ⇌ D-glucose [periplasm] | several | - | - | -
GLCabcpp: D-glucose transport via ABC system, periplasmatic | ATP [cytoplasm] + D-glucose [periplasm] + H2O [cytoplasm] → ADP [cytoplasm] + D-glucose [cytoplasm] + H+ [cytoplasm] + phosphate [cytoplasm] | several | 3.6.3.17 | - | -
GLCptspp: D-glucose transport via PEP:Pyr PTS, periplasmatic | D-glucose [periplasm] + Phosphoenolpyruvate [cytoplasm] → D-Glucose 6-phosphate [cytoplasm] + Pyruvate [cytoplasm] | several | - | - | -
GLU_Ltex: L-glutamate diffusion extracellular to periplasm | L-glutamate [extracellular] ⇌ L-glutamate [periplasm] | several | - | - | -
GLUabcpp: L-glutamate transport via ABC system, periplasmatic | ATP [cytoplasm] + L-glutamate [periplasm] + H2O [cytoplasm] → ADP [cytoplasm] + L-glutamate [cytoplasm] + H+ [cytoplasm] + phosphate [cytoplasm] | several | 3.6.3.21 | - | -
GLUt2rpp: L-glutamate transport via proton symport, reversible, periplasmatic | L-glutamate [periplasm] + H+ [periplasm] ⇌ L-glutamate [cytoplasm] + H+ [cytoplasm] | several | - | - | -
r1144pp: Major Facilitator (Mfs) Tcdb:2.A.18.6.3, periplasmatic | L-glutamate [periplasm] + Sodium [periplasm] → L-glutamate [cytoplasm] + Sodium [cytoplasm] | several | - | - | -
GLYASNtex: Glycyl-L-asparagine diffusion extracellular to periplasm | Glycyl-L-asparagine [extracellular] ⇌ Glycyl-L-asparagine [periplasm] | several | - | - | -
GLYASNabcpp: Glycyl-L-asparagine transport via ABC system, periplasmatic | ATP [cytoplasm] + Glycyl-L-asparagine [periplasm] + H2O [cytoplasm] → ADP [cytoplasm] + Glycyl-L-asparagine [cytoplasm] + H+ [cytoplasm] + phosphate [cytoplasm] | several | - | - | -
GLYASPtex: Glycyl-L-aspartate diffusion extracellular to periplasm | Glycyl-L-aspartate [extracellular] ⇌ Glycyl-L-aspartate [periplasm] | several | - | - | -
GLYASPabcpp: Glycyl-L-aspartate transport via ABC system, periplasmatic | ATP [cytoplasm] + Glycyl-L-aspartate [periplasm] + H2O [cytoplasm] → ADP [cytoplasm] + Glycyl-L-aspartate [cytoplasm] + H+ [cytoplasm] + phosphate [cytoplasm] | several | - | - | -
GLYBtex: glycine betaine diffusion extracellular to periplasm | glycine betaine [extracellular] ⇌ glycine betaine [periplasm] | several | - | - | -
GLYBabcpp: Glycine betaine transport via ABC system, periplasmatic | ATP [cytoplasm] + glycine betaine [periplasm] + H2O [cytoplasm] → ADP [cytoplasm] + glycine betaine [cytoplasm] + H+ [cytoplasm] + phosphate [cytoplasm] | several | - | - | -
GLYC3Ptex: Glycerol 3-phosphate diffusion extracellular to periplasm | Glycerol 3-phosphate [extracellular] ⇌ Glycerol 3-phosphate [periplasm] | several | - | - | -
GLYC3Pabcpp: sn-Glycerol 3-phosphate transport via ABC system, periplasmatic | ATP [cytoplasm] + Glycerol 3-phosphate [periplasm] + H2O [cytoplasm] → ADP [cytoplasm] + Glycerol 3-phosphate [cytoplasm] + H+ [cytoplasm] + phosphate [cytoplasm] | several | 3.6.3.20 | - | -
GLYC3Ptipp: glycerol-3-phosphate transport in via proton symport irreversible, periplasmatic | Glycerol 3-phosphate [periplasm] + H+ [periplasm] → Glycerol 3-phosphate [cytoplasm] + H+ [cytoplasm] | several | - | - | -
GLYCYStex: Gly-Cys diffusion extracellular to periplasm | Gly-Cys [extracellular] ⇌ Gly-Cys [periplasm] | several | - | - | -
GLYCYSabcpp: Gly-Cys ABC transporter, periplasmatic | ATP [cytoplasm] + Gly-Cys [periplasm] + H2O [cytoplasm] → ADP [cytoplasm] + Gly-Cys [cytoplasm] + H+ [cytoplasm] + phosphate [cytoplasm] | several | - | - | -
GLYCtex: Glycerol diffusion extracellular to periplasm | Glycerol [extracellular] ⇌ Glycerol [periplasm] | several | - | - | -
GLYCtpp: Glycerol Transport via Channel, periplasmatic | Glycerol [cytoplasm] ⇌ Glycerol [periplasm] | several | - | - | -
GLYGLNtex: Glycyl-L-glutamine diffusion extracellular to periplasm | Glycyl-L-glutamine [extracellular] ⇌ Glycyl-L-glutamine [periplasm] | several | - | - | -
GLYGLNabcpp: Glycyl-L-glutamine transport via ABC system, periplasmatic | ATP [cytoplasm] + Glycyl-L-glutamine [periplasm] + H2O [cytoplasm] → ADP [cytoplasm] + Glycyl-L-glutamine [cytoplasm] + H+ [cytoplasm] + phosphate [cytoplasm] | several | - | - | -
GLYGLUtex: Glycyl-L-glutamate diffusion extracellular to periplasm | Glycyl-L-glutamate [extracellular] ⇌ Glycyl-L-glutamate [periplasm] | several | - | - | -
GLYGLUabcpp: Glycyl-L-glutamate transport via ABC system, periplasmatic | ATP [cytoplasm] + Glycyl-L-glutamate [periplasm] + H2O [cytoplasm] → ADP [cytoplasm] + Glycyl-L-glutamate [cytoplasm] + H+ [cytoplasm] + phosphate [cytoplasm] | several | - | - | -
GLYLEUtex: Glycylleucine diffusion extracellular to periplasm | Glycylleucine [extracellular] ⇌ Glycylleucine [periplasm] | several | - | - | -
GLYLEUPEPT1tcpp: Transport of Glycylleucine by the Apical Pept1 Amino Acid Transporters, periplasmatic | Glycylleucine [periplasm] + H+ [periplasm] → Glycylleucine [cytoplasm] + H+ [cytoplasm] | several | - | - | -